Ubiquinone and other terpenoid-quinone biosynthesis in an organism or community that the file does not name
Subsystem of allOutput (diCenzo-GC/S_meliloti_pSymA_swapping), a genome-scale metabolic model of an organism or community that the file does not name. It holds 14 reactions and 13 genes.
The model file names no subsystems; reactions are grouped by the subsystem or pathway that their identifiers have in BiGG, VMH, KEGG or MetaCyc, so a group may be only a fragment of its pathway.

- S-Adenosyl-L-methionine + Demethylphylloquinone -> H+ + S-Adenosyl-homocysteine + Vitamin K1 in the cytosol. rxn04674 (EC 2.1.1.163), encoded by smc01155.
- 2-Oxoglutarate + L-Tyrosine <-> L-Glutamate + p-hydroxyphenylpyruvate in the cytosol. L-Tyrosine:2-oxoglutarate aminotransferase (EC 2.6.1.1, 2.6.1.5, 2.6.1.57), encoded by smc00385.
- O2 + p-hydroxyphenylpyruvate -> CO2 + Homogentisate in the cytosol. 4-Hydroxyphenylpyruvate:oxygen oxidoreductase (EC 1.13.11.27), encoded by smc03211 or smb20581.
- S-Adenosyl-L-methionine + 2-Octaprenyl-6-methoxy-1,4-benzoquinone -> H+ + S-Adenosyl-homocysteine + 2-Octaprenyl-3-methyl-6-methoxy-1,4-benzoquinone in the cytosol. rxn03397_c0 (EC 2.1.1.201), encoded by smc01155.
- NADPH + O2 + 2-Octaprenyl-3-methyl-6-methoxy-1,4-benzoquinone -> H2O + NADP + 2-Octaprenyl-3-methyl-5-hydroxy-6-methoxy-1,4-benzoquinone in the cytosol. 2-Octaprenyl-3-methyl-6-methoxy-1,4-benzoquinone ,NADPH2:oxygen (EC 1.14.13.-), encoded by unknown gene.
- S-Adenosyl-L-methionine + 2-Octaprenyl-3-methyl-5-hydroxy-6-methoxy-1,4-benzoquinone -> Ubiquinone-8 + S-Adenosyl-homocysteine in the cytosol. 3-demethylubiquinone-9 3-o-methyltransferase (EC 2.1.1.64), encoded by smc02440.
- Chorismate -> Pyruvate + 4-Hydroxybenzoate in the cytosol. chorismate pyruvate-lyase (4-hydroxybenzoate-forming) (EC 4.1.3.40), encoded by unknown gene.
- 4-Hydroxybenzoate + Farnesylfarnesylgeraniol -> PPi + 3-Octaprenyl-4-hydroxybenzoate in the cytosol. Hydroxybenzoate octaprenyltransferase (EC 2.5.1.-, 2.5.1.39), encoded by smc00988.
- H+ + 3-Octaprenyl-4-hydroxybenzoate -> CO2 + 2-Octaprenylphenol in the cytosol. Octaprenyl-hydroxybenzoate decarboxylase (EC 4.1.1.-), encoded by (sma2219 or smb20135 or sma1285) or (smb20136 or sma2217 or sma1288).
- H+ + NADPH + O2 + 2-Octaprenylphenol -> H2O + NADP + 2-Octaprenyl-6-hydroxyphenol in the cytosol. rxn03394 (EC 1.14.13.-), encoded by smc01156.
- S-Adenosyl-L-methionine + 2-Octaprenyl-6-hydroxyphenol -> H+ + S-Adenosyl-homocysteine + 2-Octaprenyl-6-methoxyphenol in the cytosol. 2-octaprenyl-6-hydroxyphenol methylase (EC 2.1.1.222), encoded by smc02440.
- Chorismate -> Isochorismate in the cytosol. Chorismate hydroxymutase (EC 5.4.4.2, 5.4.99.6), encoded by unknown gene.
- SHCHC -> H2O + Succinylbenzoate in the cytosol. O-succinylbenzoate-CoA synthase (EC 4.2.1.113), encoded by unknown gene.
- H+ + ATP + CoA + Succinylbenzoate -> PPi + AMP + Succinylbenzoyl-CoA in the cytosol. O-Succinylbenzoate:CoA ligase (AMP-forming) (EC 6.2.1.26), encoded by unknown gene.